AGORA2 Klebsiella pneumoniae subsp pneumoniae 1084: Naphthalene degradation
Organism: Klebsiella pneumoniae subsp pneumoniae 1084
5 reactions and 4 genes.
Reactions are grouped by the subsystem they have in other AGORA2 strains.

1. salicylate,NADH:oxygen oxidoreductase (HSNOOX), EC 1.14.13.1
   4-Hydroxymethylsalicylate + 2 H+ + NADH + O2 → 4-Hydroxymethylcatechol + CO2 + H2O + NAD+  (cytoplasm)
   Genes: A79E_RS05820 or A79E_RS13180

2. salicylate,NADH:oxygen oxidoreductase (MCREAOOX), EC 1.14.13.1
   2 H+ + m-Cresotic acid + NADH + O2 → 4-Methylcatechol + CO2 + H2O + NAD+  (cytoplasm)
   Genes: A79E_RS13180 or A79E_RS05820

3. Spore photoproduct lyase (EC 4.1.99.-) (NP2MSUCCS)
   2-Methylnaphthalene + Fumarate → Naphthyl-2-methyl-succinic acid  (cytoplasm)
   Genes: WP_004185664.1

4. Acetyl-CoA:acetoacetyl-CoA transferase, alpha subunit (EC 2.8.3.8) (SNCOAT), EC 2.8.3.-
   Naphthyl-2-methyl-succinic acid + Succinyl-CoA ⇌ Naphthyl-2-methyl-succinyl-CoA + Succinate  (cytoplasm)
   Genes: A79E_RS13005 and A79E_RS13005

5. salicylate,NADH:oxygen oxidoreductase (SNOOX), EC 1.14.13.1
   3-Methylsalicylate + 2 H+ + NADH + O2 → 3-Methylcatechol + CO2 + H2O + NAD+  (cytoplasm)
   Genes: A79E_RS13180 or A79E_RS05820